Phosphatidylethanolamine Biosynthesis PE(22:4(7Z,10Z,13Z,16Z)/22:5(4Z,7Z,10Z,13Z,16Z)) (SMP0071700, PW072716)

Organism: Mus musculus
Category: Metabolite Pathway / Metabolic
Propagated by homology from PW016618

Summary
Phosphatidylethanolamines (PE) are a class of phospholipids that incorporate a phosphoric acid headgroup into a diacylglycerol backbone. They are the second most abundant phospholipid in eukaryotic cell membranes, and contrary to phosphatidylcholine, it is concentrated with phosphatidylserine in the cell membrane's inner leaflet. In the visualization, all enzymes that are dark green in colour are membrane-localized. The first pathway synthesizes phosphatidylethanolamine from ethanolamine via the Kennedy pathway. First, the cytosol-localized enzyme choline/ethanolamine kinase catalyzes the conversion of choline into phosphocholine. Second, choline-phosphate cytidylyltransferase, localized to the endoplasmic reticulum membrane, catalyzes the conversion of phosphocholine to CDP-choline. Last, choline/ethanolaminephosphotransferase catalyzes phosphatidylcholine biosynthesis from CDP-choline. It requires either magnesium or manganese ions as cofactors. Phosphatidylethanolamine is also synthesized from phosphatidylserine at the mitochondrial inner membrane by phosphatidylserine decarboxylase. Phosphatidylserine, itself, is synthesized using a base-exchange reaction with phosphatidylcholine. This reaction is catalyzed by phosphatidylserine synthase which is located in the endoplasmic reticulum membrane.

Proteins
Phosphatidylserine synthase 1 (Ptdss1, Q99LH2); Ethanolamine-phosphate cytidylyltransferase (Pcyt2, Q922E4); Choline kinase alpha (Chka, O54804); Choline/ethanolaminephosphotransferase 1 (Cept1, Q8BGS7); Phosphatidylserine decarboxylase proenzyme, mitochondrial (Pisd, Q8BSF4)

Metabolites
Adenosine diphosphate; Adenosine triphosphate; CDP-Ethanolamine; Carbon dioxide; Choline; Cytidine monophosphate; Cytidine triphosphate; DG(22:4(7Z,10Z,13Z,16Z)/22:5(4Z,7Z,10Z,13Z,16Z)/0:0); Ethanolamine; Hydrogen Ion; L-Serine; O-Phosphoethanolamine; PC(22:4(7Z,10Z,13Z,16Z)/22:5(4Z,7Z,10Z,13Z,16Z)); PE(22:4(7Z,10Z,13Z,16Z)/22:5(4Z,7Z,10Z,13Z,16Z)); PS(22:4(7Z,10Z,13Z,16Z)/22:5(4Z,7Z,10Z,13Z,16Z)); Pyrophosphate

Reactions and transport
1. PC(22:4(7Z,10Z,13Z,16Z)/22:5(4Z,7Z,10Z,13Z,16Z)) + L-Serine => PS(22:4(7Z,10Z,13Z,16Z)/22:5(4Z,7Z,10Z,13Z,16Z)) + Choline; catalysed by Phosphatidylserine synthase 1 (Ptdss1); EC 2.7.8.-
2. Transport: PS(22:4(7Z,10Z,13Z,16Z)/22:5(4Z,7Z,10Z,13Z,16Z)) [Endoplasmic Reticulum Membrane] => PS(22:4(7Z,10Z,13Z,16Z)/22:5(4Z,7Z,10Z,13Z,16Z)) [Mitochondrial Inner Membrane]
3. PS(22:4(7Z,10Z,13Z,16Z)/22:5(4Z,7Z,10Z,13Z,16Z)) => PE(22:4(7Z,10Z,13Z,16Z)/22:5(4Z,7Z,10Z,13Z,16Z)) + Carbon dioxide; catalysed by Phosphatidylserine decarboxylase proenzyme, mitochondrial (Pisd)
4. Transport: PE(22:4(7Z,10Z,13Z,16Z)/22:5(4Z,7Z,10Z,13Z,16Z)) [Endoplasmic Reticulum Membrane] => PE(22:4(7Z,10Z,13Z,16Z)/22:5(4Z,7Z,10Z,13Z,16Z)) [Mitochondrial Inner Membrane]
5. Ethanolamine + Adenosine triphosphate => Adenosine diphosphate + Hydrogen Ion + O-Phosphoethanolamine; catalysed by Choline kinase alpha (Chka); EC 2.7.1.82
6. Cytidine triphosphate + O-Phosphoethanolamine => CDP-Ethanolamine + Pyrophosphate; catalysed by Ethanolamine-phosphate cytidylyltransferase (Pcyt2); EC 2.7.7.14
7. DG(22:4(7Z,10Z,13Z,16Z)/22:5(4Z,7Z,10Z,13Z,16Z)/0:0) + CDP-Ethanolamine => Cytidine monophosphate + PE(22:4(7Z,10Z,13Z,16Z)/22:5(4Z,7Z,10Z,13Z,16Z)); catalysed by Choline/ethanolaminephosphotransferase 1 (Cept1)

Linked pathways
Phosphatidylcholine Biosynthesis via PC(22:4(7Z,10Z,13Z,16Z)/22:5(4Z,7Z,10Z,13Z,16Z))

References
PMID 19468303, PMID 15489334, PMID 15161093, PMID 21183079, PMID 10432300, PMID 16141072, PMID 6862014